Enterobacter-Hormaechei (paromita98/RECONSTRUCTION-OF-GENOME-SCALE-METABOLIC-MODEL): 4-deoxy-L-threo-hex-4-enopyranuronate degradation
Organism: Enterobacter hormaechei
8 reactions and 7 genes.

1. ATP:2-dehydro-3-deoxy-D-gluconate 6-phosphotransferase, EC 2.7.1.178, 2.7.1.45
   ATP + 2-keto-3-deoxygluconate => H+ + ADP + 2-Keto-3-deoxy-6-phosphogluconate  (cytosol)
   Genes: NZ_CP035385_1_4577195_4578121

2. 2-dehydro-3-deoxy-D-gluconate-6-phosphate D-glyceraldehyde-3-phosphate-lyase, EC 4.1.2.55, 4.1.2.14
   2-Keto-3-deoxy-6-phosphogluconate <=> Pyruvate + Glyceraldehyde3-phosphate  (cytosol)
   Genes: NZ_CP035385_1_2836619_2835984

3. 2-dehydro-3-deoxy-D-galactonate-6-phosphate D-glyceraldehyde-3-phosphate-lyase (pyruvate-forming), EC 4.1.2.55, 4.1.2.21
   2-Dehydro-3-deoxy-D-galactonate 6-phosphate <=> Pyruvate + Glyceraldehyde3-phosphate  (cytosol)
   Genes: NZ_CP035385_1_12122_12736 or NZ_CP035385_1_2836619_2835984

4. D-4-Hydroxy-2-oxoglutarate glyoxylate-lyase, EC 4.1.2.55, 4.1.2.14
   (2R)-2-hydroxy-4-oxopentanedioate <=> Pyruvate + Glyoxalate  (cytosol)
   Genes: NZ_CP035385_1_2836616_2835981

5. 2-Dehydro-3-deoxy-D-gluconate:NAD+ 5-oxidoreductase, EC 1.1.1.127
   NAD + 2-keto-3-deoxygluconate <=> H+ + NADH + 2,5-Diketo-3-deoxy-D-gluconate  (cytosol)
   Genes: NZ_CP035385_1_1936399_1935641 or NZ_CP035385_1_3793720_3792962

6. 5-Dehydro-4-deoxy-D-glucuronate ketol-isomerase, EC 5.3.1.17
   5-Dehydro-4-deoxy-D-glucuronate <=> 2,5-Diketo-3-deoxy-D-gluconate  (cytosol)
   Genes: NZ_CP035385_1_3794620_3793787

7. 4-deoxy-L-threo-5-hexulose uronate isomerase, EC 5.3.1.17
   5-keto-4-deoxyuronate <=> 2,5-diketo-3-deoxygluconate  (cytosol)
   Genes: NZ_CP035385_1_3794620_3793787

8. ATP:2-dehydro-3-deoxy-D-gluconate 6-phosphotransferase, EC 2.7.1.178, 2.7.1.45
   ATP + 2-keto-3-deoxygluconate => H+ + ADP + 2-Dehydro-3-deoxy-D-galactonate 6-phosphate  (cytosol)
   Genes: NZ_CP035385_1_4577195_4578121

Genes: NZ_CP035385_1_12122_12736, NZ_CP035385_1_2836619_2835984, NZ_CP035385_1_4577195_4578121, NZ_CP035385_1_1936399_1935641, NZ_CP035385_1_3793720_3792962, NZ_CP035385_1_3794620_3793787, NZ_CP035385_1_2836616_2835981